Alternate Carbon Metabolism in Escherichia coli (genome 562.58145) (part 1 of 2)
Subsystem of BiGGr 562_58145, a genome-scale metabolic model of Escherichia coli (genome 562.58145). It holds 233 reactions and 210 genes.
The model file names no subsystems; reactions are grouped by the subsystem or pathway that their identifiers have in BiGG, VMH, KEGG or MetaCyc, so a group may be only a fragment of its pathway.

- alpha-D-ribose 1-phosphate(2-) <=> D-ribofuranose 5-phosphate(2-) in the cytosol. phosphopentomutase (EC 5.4.2, 5.4.2.2, 5.4.2.7), encoded by AMKPPNLM_03957.
- water + D-ribofuranose 5-phosphate(2-) => hydrogenphosphate + D-ribofuranose in the cytosol. ribose 5-phosphate phosphatase, encoded by AMKPPNLM_03148 or AMKPPNLM_01189 or AMKPPNLM_03315 or AMKPPNLM_01539 or AMKPPNLM_00006.
- ATP(4-) + D-ribofuranose => ADP(3-) + hydron + D-ribofuranose 5-phosphate(2-) in the cytosol. ribokinase (EC 2.7.1.15), encoded by AMKPPNLM_04787.
- ADP(3-) + propanoyl phosphate(2-) <=> ATP(4-) + propionate in the cytosol. Propionate kinase (EC 2.7.2.15), encoded by AMKPPNLM_00638.
- ATP(4-) + D-xylulose => ADP(3-) + hydron + D-xylulose 5-phosphate(2-) in the cytosol. xylulokinase (EC 2.7.1.17), encoded by AMKPPNLM_03874 or AMKPPNLM_00169.
- ATP(4-) + alpha-D-galactose <=> ADP(3-) + alpha-D-galactose 1-phosphate(2-) + hydron in the cytosol. galactokinase (EC 2.7.1.6), encoded by AMKPPNLM_03217.
- alpha-D-galactose 1-phosphate(2-) + UDP-alpha-D-glucose(2-) <=> D-glucopyranose 1-phosphate(2-) + UDP-alpha-D-galactose(2-) in the cytosol. UDPglucose--hexose-1-phosphate uridylyltransferase (EC 2.7.7.12), encoded by AMKPPNLM_03216.
- D-glucopyranose 1-phosphate(2-) <=> D-glucopyranose 6-phosphate(2-) in the cytosol. phosphoglucomutase (EC 5.4.2.2, 5.4.2.5, 5.4.2.8), encoded by AMKPPNLM_01189 or AMKPPNLM_03302 or AMKPPNLM_02512.
- D-glucopyranose 6-phosphate(2-) + UDP-alpha-D-glucose(2-) => hydron + alpha,alpha-trehalose 6-phosphate(2-) + UDP(3-) in the cytosol. alpha,alpha-trehalose-phosphate synthase (UDP-forming) (EC 2.4.1.15), encoded by AMKPPNLM_01959.
- trans-cinnamate + hydron + NADH(2-) + dioxygen => (E)-3-[(5S,6R)-5,6-dihydroxycyclohexa-1,3-dienyl]acrylate + NAD(1-) in the cytosol. Cinnamate dioxygenase (EC 1.14.12.19), encoded by AMKPPNLM_01306 and AMKPPNLM_01310 and AMKPPNLM_01308 and AMKPPNLM_01309.
- (E)-3-[(5S,6R)-5,6-dihydroxycyclohexa-1,3-dienyl]acrylate + NAD(1-) => trans-caffeate + hydron + NADH(2-) in the cytosol. 2,3-dihydroxycinnamate dehydrogenase (EC 1.3.1.87), encoded by AMKPPNLM_01307.
- trans-caffeate + dioxygen => hydron + 2-hydroxy-6-oxonona-2,4,7-trienedioate in the cytosol. 2,3-dihydroxycinnamate 1,2-dioxygenase (EC 1.13.11.16), encoded by AMKPPNLM_03607.
- hydron + (S)-lactaldehyde + NADH(2-) <=> (S)-propane-1,2-diol + NAD(1-) in the cytosol. lacaldehyde reductase (S-propane-1,2-diol forming) (EC 1.1.1.77), encoded by AMKPPNLM_01078.
- butanal + water + NAD(1-) => butyrate + 2 hydron + NADH(2-) in the cytosol. aldehyde dehydrogenase (butanal, NAD), no gene assigned.
- acetyl-CoA(4-) + butyrate => acetate + butyryl-CoA(4-) in the cytosol. Acetyl-CoA:butyrate-CoA transferase (EC 2.8.3.8), encoded by AMKPPNLM_01611 and AMKPPNLM_01612.
- D-glyceraldehyde + hydron + NADH(2-) <=> glycerol + NAD(1-) in the cytosol. alcohol dehydrogenase (glycerol) (EC 1.1.1.21, 1.1.1.72), encoded by AMKPPNLM_02404 or AMKPPNLM_02657.
- ATP(4-) + glycerol => ADP(3-) + sn-glycerol 3-phosphate(2-) + hydron in the cytosol. glycerol kinase (EC 2.7.1.30), encoded by AMKPPNLM_04589.
- sn-glycerol 3-phosphate(2-) + water => glycerol + hydrogenphosphate in the cytosol. glycerol-3-phosphatase (EC 3.1.3.2, 3.1.3.21), encoded by AMKPPNLM_03148 or AMKPPNLM_03315.
- glycerol + NAD(1-) => dihydroxyacetone + hydron + NADH(2-) in the cytosol. Glycerol dehydrogenase (EC 1.1.1.6), encoded by AMKPPNLM_04563.
- dihydroxyacetone + phosphonatoenolpyruvate => glycerone phosphate(2-) + pyruvate in the cytosol. Dihydroxyacetone phosphotransferase (EC 2.7.1.121), encoded by AMKPPNLM_02729 and AMKPPNLM_02731 and AMKPPNLM_01430 and AMKPPNLM_01431 and AMKPPNLM_02730.
- L-rhamnulose 1-phosphate(2-) <=> glycerone phosphate(2-) + (S)-lactaldehyde in the cytosol. Rhamnulose-1-phosphate aldolase (EC 4.1.2.19), encoded by AMKPPNLM_04613.
- D-tagatofuranose 1,6-bisphosphate(4-) <=> glycerone phosphate(2-) + glyceraldehyde 3-phosphate(2-) in the cytosol. Tagatose-bisphosphate aldolase (EC 4.1.2.40), encoded by (AMKPPNLM_00622 and AMKPPNLM_00615) or (AMKPPNLM_01739 and AMKPPNLM_01738).
- sn-glycerol 3-phosphate(2-) + NADP(3-) <=> glycerone phosphate(2-) + hydron + NADPH(4-) in the cytosol. glycerol-3-phosphate dehydrogenase (NADP) (EC 1.1.1.94), encoded by AMKPPNLM_00113.
- L-fuculose 1-phosphate(2-) <=> glycerone phosphate(2-) + (S)-lactaldehyde in the cytosol. L-fuculose 1-phosphate aldolase (EC 4.1.2.17), encoded by AMKPPNLM_01077.
- glycerone phosphate(2-) + water => dihydroxyacetone + hydrogenphosphate in the cytosol. alkaline phosphatase (EC 3.1.3, 3.1.3.1, 3.1.3.2), encoded by AMKPPNLM_01189.
- water + (S)-lactaldehyde + NAD(1-) => 2 hydron + (S)-lactate + NADH(2-) in the cytosol. lactaldehyde dehydrogenase (EC 1.2.1.22), encoded by AMKPPNLM_02466.
- NAD(1-) + D-glucitol 6-phosphate(2-) <=> beta-D-fructofuranose 6-phosphate(2-) + hydron + NADH(2-) in the cytosol. sorbitol-6-phosphate dehydrogenase (EC 1.1.1.140), encoded by AMKPPNLM_01173.
- alpha-D-mannose 6-phosphate(2-) <=> beta-D-fructofuranose 6-phosphate(2-) in the cytosol. mannose-6-phosphate isomerase (EC 5.3.1.8), encoded by AMKPPNLM_02243.
- D-mannitol 1-phosphate(2-) + NAD(1-) <=> beta-D-fructofuranose 6-phosphate(2-) + hydron + NADH(2-) in the cytosol. mannitol-1-phosphate 5-dehydrogenase (EC 1.1.1.17), encoded by AMKPPNLM_00125.
- beta-D-fructofuranose 6-phosphate(2-) + water => beta-D-fructofuranose + hydrogenphosphate in the cytosol. D-fructose 6-phosphate phosphatase, encoded by AMKPPNLM_03148 or AMKPPNLM_00006 or AMKPPNLM_01189 or AMKPPNLM_01539 or AMKPPNLM_04711.
- D-glucopyranose <=> beta-D-fructofuranose in the cytosol. xylose isomerase (EC 5.3.1.5), encoded by AMKPPNLM_00168.
- ATP(4-) + beta-D-fructofuranose => ADP(3-) + beta-D-fructofuranose 6-phosphate(2-) + hydron in the cytosol. hexokinase (D-fructose:ATP) (EC 2.7.1.1, 2.7.1.4), encoded by AMKPPNLM_03568.
- D-psicose 6-phosphate(2-) <=> beta-D-fructofuranose 6-phosphate(2-) in the cytosol. Allulose 6-phosphate epimerase (EC 5.1.3, 5.1.3.-), encoded by AMKPPNLM_04336.
- galactitol 1-phosphate(2-) + NAD(1-) <=> hydron + NADH(2-) + D-tagatopyranose 1-phosphate(2-) in the cytosol. Galactitol-1-phosphate dehydrogenase (EC 1.1.1.251, 1.1.1.), encoded by AMKPPNLM_01743.
- D-mannonate + NAD(1-) <=> D-fructofuranuronate + hydron + NADH(2-) in the cytosol. Mannonate oxidoreductase (EC 1.1.1.57), encoded by AMKPPNLM_00745 and AMKPPNLM_02334.
- D-glucopyranuronate <=> D-fructofuranuronate in the cytosol. glucuronate isomerase (D-glucuronate) (EC 5.3.1.12), encoded by AMKPPNLM_00663.
- D-altronate + NAD(1-) <=> hydron + NADH(2-) + D-tagaturonate in the cytosol. tagaturonate reductase (EC 1.1.1.58), encoded by AMKPPNLM_02355.
- 2-dehydro-L-idonate + hydron + NADH(2-) => L-idonate + NAD(1-) in the cytosol. 2-dehydro-L-gulonate reductase (NADH), encoded by AMKPPNLM_00184.
- 5-dehydro-D-gluconate + hydron + NADH(2-) <=> L-idonate + NAD(1-) in the cytosol. L-idonate 5-dehydrogenase (EC 1.1.1.264, 1.1.1.366), encoded by GAP.
- 3-(cis-5,6-dihydroxycyclohexa-1,3-dienyl)propanoate + NAD(1-) => 3-(2,3-dihydroxyphenyl)propanoate + hydron + NADH(2-) in the cytosol. 2,3-dihydroxyphenylpropionate dehydrogenase (EC 1.3.1.87), encoded by AMKPPNLM_01307.
- 3-(2,3-dihydroxyphenyl)propanoate + dioxygen => hydron + 2-hydroxy-6-oxonona-2,4-dienedioate in the cytosol. 2,3-dihydroxypheylpropionate 1,2-dioxygenase (EC 1.13.11.16), encoded by AMKPPNLM_03607.
- 2,5-didehydro-D-gluconate + hydron + NADPH(4-) => 5-dehydro-D-gluconate + NADP(3-) in the cytosol. 2,5-diketo-D-gluconate reductase (NADPH) (EC 1.1.1, 1.1.1.215), encoded by AMKPPNLM_00184.
- D-gluconate + NAD(1-) <=> 5-dehydro-D-gluconate + hydron + NADH(2-) in the cytosol. 5-keto-D-gluconate 5-reductase, encoded by AMKPPNLM_01029.
- 5-dehydro-D-gluconate + hydron + NADPH(4-) => L-idonate + NADP(3-) in the cytosol. L-indonate 5-dehydrogenase (NADP) (EC 1.1.1.264), encoded by GAP.
- acetaldehyde + water + NADP(3-) => acetate + 2 hydron + NADPH(4-) in the cytosol. aldehyde dehydrogenase (acetaldehyde, NADP) (EC 1.2.1.-, 1.2.1.4, 1.2.1.5), encoded by AMKPPNLM_00143 or AMKPPNLM_00751 or AMKPPNLM_00757 or AMKPPNLM_03465 or AMKPPNLM_04104.
- 2-dehydro-L-idonate + hydron + NADPH(4-) => L-idonate + NADP(3-) in the cytosol. 2-dehydro-L-gulonate reductase (NADPH), encoded by AMKPPNLM_00184.
- gamma-glutamyl-gamma-aminobutyraldehyde + water + NADP(3-) <=> 4-(L-gamma-glutamylamino)butanoate + 2 hydron + NADPH(4-) in the cytosol. gamma-glutamyl-gamma aminobutyric acid dehydrogenase (EC 1.2.1.-), encoded by AMKPPNLM_02529.
- 4-(L-gamma-glutamylamino)butanoate + water => gamma-aminobutyric acid + L-glutamate(1-) in the cytosol. gamma-glutamyl-gamma-aminobutyric acid hydrolase (EC 3.5.1.94), encoded by AMKPPNLM_02531.
- ATP(4-) + L-glutamate(1-) + 1,4-butanediammonium => ADP(3-) + gamma-L-glutamylputrescinium(1+) + hydron + hydrogenphosphate in the cytosol. gamma glutamyl putrescine synthase (EC 6.3.1.11), encoded by AMKPPNLM_02532.
- gamma-L-glutamylputrescinium(1+) + water + dioxygen => gamma-glutamyl-gamma-aminobutyraldehyde + hydrogen peroxide + ammonium in the cytosol. gamma glutamyl putrescine oxidase, encoded by AMKPPNLM_02528.
- hydron + 3-hydroxypyruvate + NADPH(4-) => D-glycerate + NADP(3-) in the cytosol. Hydroxypyruvate reductase (NADPH) (EC 1.1.1, 1.1.1.79, 1.1.1.81), encoded by AMKPPNLM_02903 or AMKPPNLM_00184.
- 2-hydroxy-3-oxopropanoate + hydron + NADH(2-) <=> D-glycerate + NAD(1-) in the cytosol. tartronate semialdehyde reductase (EC 1.1.1, 1.1.1.60), encoded by AMKPPNLM_03455 or AMKPPNLM_00629.
- NAD(1-) + (-)-ureidoglycolate => hydron + NADH(2-) + oxalurate in the cytosol. ureidoglycolate dehydrogenase (EC 1.1.1.154, 1.1.1.350), encoded by AMKPPNLM_03448.
- 3-dehydro-L-gulonate 6-phosphate + hydron => carbon dioxide + L-xylulose 5-phosphate(2-) in the cytosol. 3-keto-L-gulonate 6-phosphate decarboxylase (EC 4.1.1.85), encoded by AMKPPNLM_04172 or AMKPPNLM_00152.
- L-xylulose 5-phosphate(2-) => L-ribulose 5-phosphate(2-) in the cytosol. L-xylulose 5-phosphate 3-epimerase (EC 5.-.-.-, 5.1.3.22), encoded by AMKPPNLM_04171 or AMKPPNLM_00151.
- L-ribulose 5-phosphate(2-) <=> D-xylulose 5-phosphate(2-) in the cytosol. L-ribulose-phosphate 4-epimerase (EC 5.1.3.4), encoded by AMKPPNLM_03876 or AMKPPNLM_04170 or AMKPPNLM_00150.
- 2,3-diketogulonate + hydron + NADH(2-) => 3-dehydro-L-gulonate + NAD(1-) in the cytosol. 2,3 dioxo-L-gulonate reductase (EC 1.1.1.130), encoded by AMKPPNLM_00158.
- 3-dehydro-L-gulonate + ATP(4-) => 3-dehydro-L-gulonate 6-phosphate + ADP(3-) + hydron in the cytosol. 3-keto-L-gulonate kinase (EC 2.7.1.53), encoded by AMKPPNLM_00153.
- 2,5-didehydro-D-gluconate + hydron + NADPH(4-) => 2-dehydro-L-idonate + NADP(3-) in the cytosol. 2,5-diketo-D-gluconate reductase, encoded by AMKPPNLM_00750 or AMKPPNLM_03732.
- 2-dehydro-L-idonate + hydron + NADH(2-) => D-gluconate + NAD(1-) in the cytosol. 2-Dehydro-L-gulonate reductase to gluconate (NADH), encoded by AMKPPNLM_00184.
- ATP(4-) + D-gluconate => 6-phosphonatooxy-D-gluconate + ADP(3-) + hydron in the cytosol. gluconokinase (EC 2.7.1.12), encoded by AMKPPNLM_00311.
- 6-phosphonatooxy-D-gluconate + water => D-gluconate + hydrogenphosphate in the cytosol. Phosphogluconate phosphatase, encoded by AMKPPNLM_04824 or AMKPPNLM_01189.
- 3-(3-hydroxyphenyl)propanoate + hydron + NADH(2-) + dioxygen => 3-(2,3-dihydroxyphenyl)propanoate + water + NAD(1-) in the cytosol. 3-(3-hydroxy-phenyl)propionate hydroxylase (EC 1.14.13.127), encoded by AMKPPNLM_03608.
- (R)-malate(2-) + NAD(1-) => carbon dioxide + NADH(2-) + pyruvate in the cytosol. malate decarboxylating oxidoreductase (decarboxylating) (EC 1.1.1.83), encoded by AMKPPNLM_02056.
- hydron + 3-hydroxypyruvate + NADH(2-) => D-glycerate + NAD(1-) in the cytosol. Hydroxypyruvate reductase (NADH) (EC 1.1.1.26, 1.1.1.29, 1.1.1.81), encoded by AMKPPNLM_02903 or AMKPPNLM_00184.
- L-galactonate + NAD(1-) => hydron + NADH(2-) + D-tagaturonate in the cytosol. L-galactonate oxidoreductase (EC 1.1.1.), encoded by AMKPPNLM_00744 and AMKPPNLM_03279.
- hydron + NADH(2-) + dioxygen + 3-phenylpropionate => 3-(cis-5,6-dihydroxycyclohexa-1,3-dienyl)propanoate + NAD(1-) in the cytosol. Phenylpropanoate Dioxygenase (EC 1.14.12.19), encoded by AMKPPNLM_01306 and AMKPPNLM_01310 and AMKPPNLM_01308 and AMKPPNLM_01309.
- Cholate c + NAD(1-) => 3alpha,12alpha-dihydroxy-7-oxo-5beta-cholanate + hydron + NADH(2-) in the cytosol. 7-?-hydroxysteroid dehydrogenase, encoded by AMKPPNLM_02238.
- trans-3-coumarate + hydron + NADH(2-) + dioxygen => trans-caffeate + water + NAD(1-) in the cytosol. 3-hydroxycinnamate hydroxylase (EC 1.14.13.127), encoded by AMKPPNLM_03608.
- 3-hydroxypropanal + water + NAD(1-) => 3-hydroxypropionate + 2 hydron + NADH(2-) in the cytosol. 3-Hydroxypropanal Dehydrogenase, encoded by AMKPPNLM_02529.
- hydron + (R)-lactaldehyde + NADPH(4-) => (R)-propane-1,2-diol + NADP(3-) in the cytosol. Propane-1,2-diol:NADP+ 1-oxidoreductase (EC 1.1.1), encoded by AMKPPNLM_03632.
- water + NADP(3-) + propanal => 2 hydron + NADPH(4-) + propionate in the cytosol. aldehyde dehydrogenase (propanal, NADP), encoded by AMKPPNLM_00143 or AMKPPNLM_04104 or AMKPPNLM_00751.
- hydron + (S)-methylmalonyl-CoA(5-) => carbon dioxide + propionyl-CoA(4-) in the cytosol. Methylmalonyl-CoA decarboxylase (EC 4.1.1.41, 4.1.1.9), encoded by AMKPPNLM_00849.
- propionyl-CoA(4-) + succinate(2-) => propionate + succinyl-CoA(5-) in the cytosol. Propanoyl-CoA: succinate CoA-transferase (EC 2.8.3.1), encoded by AMKPPNLM_00850.
- ATP(4-) + coenzyme A(4-) + propionate => ADP(3-) + hydrogenphosphate + propionyl-CoA(4-) in the cytosol. acetate-CoA ligase (ADP-forming) (EC 6.2.1.13), encoded by AMKPPNLM_04354 or AMKPPNLM_03623.
- hydrogenphosphate + propionyl-CoA(4-) => coenzyme A(4-) + propanoyl phosphate(2-) in the cytosol. Phosphate acetyltransferase (EC 2.3.1.222, 2.3.1.8), encoded by AMKPPNLM_01535.
- acetyl-CoA(4-) + maltose <=> 1-O-acetylmaltose + coenzyme A(4-) in the cytosol. maltose O-acetyltransferase (EC 2.3.1.79), encoded by AMKPPNLM_03504.
- acetyl-CoA(4-) + D-glucopyranose <=> 6-O-acetyl-beta-D-glucose + coenzyme A(4-) in the cytosol. D-glucose O-acetyltransferase (EC 2.3.1.79), encoded by AMKPPNLM_03504.
- 2-oxobutanoate + coenzyme A(4-) => formate + propionyl-CoA(4-) in the cytosol. 2-Oxobutanoate formate lyase (EC 2.3.1, 2.3.1.54), encoded by ((AMKPPNLM_03022 and AMKPPNLM_03021) and AMKPPNLM_01269) or (AMKPPNLM_03022 and AMKPPNLM_03021) or (AMKPPNLM_03022 and AMKPPNLM_00639).
- formyl-CoA(4-) + oxalate(2-) <=> formate + oxalyl-CoA(5-) in the cytosol. Formyl-CoA Transferase (EC 2.8.3.16), encoded by AMKPPNLM_01472.
- hydron + oxalyl-CoA(5-) => carbon dioxide + formyl-CoA(4-) in the cytosol. Oxalyl-CoA decarboxylase (EC 4.1.1.8), encoded by AMKPPNLM_01473.
- water + oxaloacetate(2-) + propionyl-CoA(4-) => 2-methylcitrate(3-) + coenzyme A(4-) + hydron in the cytosol. 2-methylcitrate synthase (EC 2.3.3.5), encoded by AMKPPNLM_03625.
- 2-methylcitrate(3-) => (Z)-but-2-ene-1,2,3-tricarboxylate + water in the cytosol. 2-methylcitrate dehydratase (EC 4.2.1.79), encoded by AMKPPNLM_03624.
- (Z)-but-2-ene-1,2,3-tricarboxylate + water <=> (2S,3R)-3-hydroxybutane-1,2,3-tricarboxylate in the cytosol. 2-methylisocitrate dehydratase (EC 4.2.1.99), encoded by AMKPPNLM_03823.
- (2S,3R)-3-hydroxybutane-1,2,3-tricarboxylate <=> pyruvate + succinate(2-) in the cytosol. methylisocitrate lyase (EC 4.1.3.30), encoded by AMKPPNLM_03626.
- 6-phosphonato-2-dehydro-3-deoxy-D-galactate(3-) <=> glyceraldehyde 3-phosphate(2-) + pyruvate in the cytosol. 2-dehydro-3-deoxy-6-phosphogalactonate aldolase (EC 4.1.2.21, 4.1.2.55), encoded by AMKPPNLM_00010.
- glyceraldehyde 3-phosphate(2-) + water => D-glyceraldehyde + hydrogenphosphate in the cytosol. Glyceraldehyde-3-phosphate phosphatase, encoded by AMKPPNLM_02128.
- 2-dehydro-3-deoxy-L-rhamnonate <=> (S)-lactaldehyde + pyruvate in the cytosol. 2-keto-3-deoxy-L-rhamnonate aldolase, encoded by AMKPPNLM_01586.
- hydron + (S)-lactaldehyde + NADPH(4-) => (S)-propane-1,2-diol + NADP(3-) in the cytosol. lacaldehyde reductase (S-propane-1,2-diol forming), encoded by AMKPPNLM_03632.
- 3-hydroxypropanal + hydron + NADPH(4-) <=> propane-1,3-diol + NADP(3-) in the cytosol. 1,3-propanediol dehydrogenase, encoded by AMKPPNLM_00751.
- NADP(3-) + propionyl-CoA(4-) <=> hydron + NADPH(4-) + acryloyl-CoA(4-) in the cytosol. acrylyl-CoA reductase (EC 1.3.1.-, 1.3.1.84), encoded by AMKPPNLM_00508.
- 2,5-didehydro-D-gluconate + hydron + NADH(2-) => 5-dehydro-D-gluconate + NAD(1-) in the cytosol. 2,5-diketo-D-gluconate reductase (NADH), encoded by AMKPPNLM_00184.
- 5-dehydro-D-gluconate + hydron + NADPH(4-) => D-gluconate + NADP(3-) in the cytosol. 5-dehydro-D-gluconate reductase (EC 1.1.1, 1.1.1.69), encoded by GAP.
- 2-oxepin-2(3H)-ylideneacetyl-CoA(4-) + 2 water + NADP(3-) => 3-oxo-5,6-dehydrosuberyl-CoA(5-) + 2 hydron + NADPH(4-) in the cytosol. oxepin-CoA hydrolase/ 3-oxo-5,6-dehydrosuberyl-CoA semialdehyde dehydrogenase (NADP+), encoded by GAP.
- 3-oxo-5,6-dehydrosuberyl-CoA(5-) + coenzyme A(4-) => 2,3-didehydroadipoyl-CoA(5-) + acetyl-CoA(4-) in the cytosol. 3-oxo-5,6-dehydrosuberyl-CoA thiolase (EC 2.3.1.223), encoded by GAP.
- 2,3-didehydroadipoyl-CoA(5-) + water <=> (3S)-hydroxyadipyl-CoA(5-) in the cytosol. 2,3-dehydroadipyl-CoA hydratase (EC 4.2.1.17), encoded by GAP.
- (3S)-hydroxyadipyl-CoA(5-) + NAD(1-) <=> hydron + NADH(2-) + 3-oxoadipyl-CoA(5-) in the cytosol. 3-hydroxyadipyl-CoA dehydrogenase (NAD+) (EC 1.1.1.157, 1.1.1.35), encoded by GAP.
- 2-dehydro-L-idonate + hydron + NADPH(4-) => D-gluconate + NADP(3-) in the cytosol. 2-Dehydro-L-gulonate reductase to gluconate (NADPH), encoded by AMKPPNLM_00184.
- 6,7-Dihydropteridine + 3 hydron + NADPH(4-) => 5,6,7,8-tetrahydropteridine + NADP(3-) in the cytosol. Dihydropteridine reductase, encoded by AMKPPNLM_03410.
- 6,7-Dihydropteridine + 3 hydron + NADH(2-) => 5,6,7,8-tetrahydropteridine + NAD(1-) in the cytosol. Dihydropteridine reductase (NADH), encoded by AMKPPNLM_03410.
- water + NAD(1-) + phenylacetaldehyde <=> 2 hydron + NADH(2-) + phenylacetate in the cytosol. aldehyde dehydrogenase (phenylacetaldehyde, NAD) (EC 1.2.1.39, 1.2.1.5), encoded by GAP.
- curcumin + hydron + NADPH(4-) => dihydrocurcumin + NADP(3-) in the cytosol. NADPH-dependent curcumin reductase, encoded by AMKPPNLM_02434.
- dihydrocurcumin + hydron + NADPH(4-) => NADP(3-) + tetrahydrocurcumin in the cytosol. NADPH-dependent dihydrocurcumin reductase, encoded by AMKPPNLM_02434.
- hydron + NADH(2-) + 3-sulfolactaldehyde(1-) => 3-sulfopropanediol(1-) + NAD(1-) in the cytosol. 3-sulfolactaldehyde reductase, encoded by AMKPPNLM_04637.
- myo-inositol + dioxygen <=> D-glucopyranuronate + water + hydron in the cytosol. myo-Inositol:oxygen oxidoreductase (EC 1.13.99.1), encoded by AMKPPNLM_00267.
- hydron + NADPH(4-) + dioxygen + phenylacetyl-CoA(4-) => water + NADP(3-) + 2-(1,2-epoxy-1,2-dihydrophenyl)acetyl-CoA(4-) in the cytosol. ring 1,2-phenylacetyl-CoA epoxidase (NADPH), encoded by GAP.
- 2-(1,2-epoxy-1,2-dihydrophenyl)acetyl-CoA(4-) <=> 2-oxepin-2(3H)-ylideneacetyl-CoA(4-) in the cytosol. ring 1,2-epoxyphenylacetyl-CoA isomerase (oxepin-CoA forming), encoded by GAP.
- ATP(4-) + coenzyme A(4-) + phenylacetate => adenosine 5'-monophosphate(2-) + phenylacetyl-CoA(4-) + diphosphate(3-) in the cytosol. phenylacetate-CoA ligase (EC 6.2.1.30), encoded by GAP.
- water + phenylacetyl-CoA(4-) => coenzyme A(4-) + hydron + phenylacetate in the cytosol. phenylacetyl-CoA thioesterase, encoded by GAP.
- coenzyme A(4-) + 3-oxoadipyl-CoA(5-) => acetyl-CoA(4-) + succinyl-CoA(5-) in the cytosol. 3-oxoadipyl-CoA thiolase (EC 2.3.1.16, 2.3.1.174), encoded by GAP.
- acetoacetate + acetyl-CoA(4-) => acetoacetyl-CoA(4-) + acetate in the cytosol. acetyl-CoA:acetoacetyl-CoA transferase (EC 2.8.3.8, 2.8.3.9), encoded by (AMKPPNLM_01611 and AMKPPNLM_01612) or AMKPPNLM_02161.
- acetyl-CoA(4-) + hexanoate => acetate + hexanoyl-CoA(4-) in the cytosol. Acetyl-CoA:hexanoate-CoA transferase (EC 2.8.3.8), encoded by AMKPPNLM_01611 and AMKPPNLM_01612.
- succinyl-CoA(5-) => (S)-methylmalonyl-CoA(5-) in the cytosol. Methylmalonyl-CoA mutase, encoded by AMKPPNLM_00847.